Exchange and demand reactions in an organism or community that the file does not name
Subsystem of Scerevisiae_iND750 (cnapy-org/metabolic-pathway-maps), a genome-scale metabolic model of an organism or community that the file does not name. It holds 15 reactions.

Boundary reactions, extraorganism, leaves the system: Hexadecenoate (n-C16:1); 7,8-Diaminononanoate; 5-Amino-4-oxopentanoate; 8-Amino-7-oxononanoate; octadecadienoate (n-C18:2); Thiamine diphosphate; peptide; Ergosterol; Allantoate; D-Glucosamine 6-phosphate; FMN; 1,3-beta-D-Glucan; zymosterol; S-Methyl-L-methionine.
Boundary reactions, extraorganism, both ways: D-Glucose.